1796616.0 (lanl/friendlyNets): Pentose and glucuronate interconversions
Organism: Blautia pseudococcoides
18 reactions and 22 genes.
The model file names no subsystems; reactions are grouped by the subsystem or pathway that their identifiers have in BiGG, VMH, KEGG or MetaCyc, so a group may be only a fragment of its pathway.

1. UDP-glucose:NAD+ 6-oxidoreductase (rxn00211_c0), EC 1.1.1.22
   2 NAD + UDP-glucose + H2O <=> 2 NADH + UDPglucuronate + 3 H+  (cytosol)
   Genes: QQQ92166.1

2. ATP:D-xylulose 5-phosphotransferase (rxn01199_c0), EC 2.7.1.17
   D-Lyxulose + ATP => D-Xylulose5-phosphate + ADP + H+  (cytosol)
   Genes: QQQ91676.1 or QQQ94421.1 or QQQ95284.1

3. L-ribulose-5-phosphate 4-epimerase (rxn04082_c0), EC 5.1.3.4
   L-ribulose-5-phosphate <=> D-Xylulose5-phosphate  (cytosol)
   Genes: QQQ91254.1 or QQQ95437.1

4. ATP:D-ribulose 5-phosphotransferase (rxn01114_c0), EC 2.7.1.16, 2.7.1.47
   D-Ribulose + ATP => D-Ribulose5-phosphate + ADP + H+  (cytosol)
   Genes: QQQ94126.1 or QQQ94125.1

5. 5-Dehydro-4-deoxy-D-glucuronate ketol-isomerase (rxn03043_c0), EC 5.3.1.17
   5-Dehydro-4-deoxy-D-glucuronate <=> 2,5-Diketo-3-deoxy-D-gluconate  (cytosol)
   Genes: QQQ91699.1

6. 2-Dehydro-3-deoxy-D-gluconate:NAD+ 5-oxidoreductase (rxn01124_c0), EC 1.1.1.125, 1.1.1.127
   2-keto-3-deoxygluconate + NAD <=> NADH + H+ + 2,5-Diketo-3-deoxy-D-gluconate  (cytosol)
   Genes: QQQ91700.1 or QQQ92452.1

7. D-Galacturonate aldose-ketose-isomerase (rxn01457_c0), EC 5.3.1.12
   D-Galacturonate <=> D-Tagaturonate  (cytosol)
   Genes: QQQ93911.1

8. D-Altronate:NAD+ 3-oxidoreductase (rxn01857_c0), EC 1.1.1.58
   D-Altronate + NAD <=> NADH + H+ + D-Tagaturonate  (cytosol)
   Genes: QQQ93916.1 or QQQ94346.1

9. D-Galacturonate aldose-ketose-isomerase (rxn15293_c0), EC 5.3.1.12
   galacturonate <=> D-Tagaturonate  (cytosol)
   Genes: QQQ93911.1

10. ATP:L-xylulose 1-phosphotransferase (rxn01390_c0), EC 2.7.1.5
   L-Lyxulose + ATP => L-Xylulose 1-phosphate + ADP + H+  (cytosol)
   Genes: QQQ94582.1

11. D-altronate hydro-lyase (2-dehydro-3-deoxy-D-gluconate-forming) (rxn01122_c0), EC 4.2.1.7
   D-Altronate => H2O + 2-keto-3-deoxygluconate  (cytosol)
   Genes: QQQ94345.1 or QQQ95430.1

12. D-Mannonate:NAD+ 5-oxidoreductase (rxn01775_c0), EC 1.1.1.57
   D-Mannonate + NAD <=> D-Fructuronate + NADH + H+  (cytosol)
   Genes: QQQ94789.1

13. D-glucuronate aldose-ketose-isomerase (rxn01080_c0), EC 5.3.1.12
   Glucuronate <=> D-Fructuronate  (cytosol)
   Genes: QQQ93911.1

14. L-Arabitol:NADP+ 1-oxidoreductase (rxn01291_c0), EC 1.1.1.21
   L-Lyxitol + NADP <=> NADPH + H+ + L-Arabinose  (cytosol)
   Genes: QQQ92809.1

15. L-Arabinose aldose-ketose-isomerase (rxn01292_c0), EC 5.3.1.4
   L-Arabinose <=> L-Ribulose  (cytosol)
   Genes: QQQ94644.1

16. ATP:L-ribulose 5-phosphotransferase (rxn01763_c0), EC 2.7.1.16
   ATP + L-Ribulose => ADP + H+ + L-ribulose-5-phosphate  (cytosol)
   Genes: QQQ94126.1 or QQQ94125.1

17. D-mannonate hydro-lyase (rxn03885_c0), EC 4.2.1.8
   D-Mannonate => H2O + 2-keto-3-deoxygluconate  (cytosol)
   Genes: QQQ94788.1

18. L-lyxose aldose-ketose-isomerase (rxn01394_c0), EC 5.3.1.-
   L-Lyxulose <=> L-Lyxose  (cytosol)
   Genes: QQQ94581.1

Genes: QQQ92166.1, QQQ91676.1, QQQ94421.1, QQQ95284.1, QQQ91254.1, QQQ95437.1, QQQ94126.1, QQQ94125.1, QQQ91699.1, QQQ94644.1, QQQ91700.1, QQQ92452.1, QQQ93911.1, QQQ93916.1, QQQ94346.1, QQQ94582.1, QQQ94345.1, QQQ95430.1, QQQ94789.1, QQQ92809.1, QQQ94788.1, QQQ94581.1